Cardiolipin Biosynthesis CL(15:0/a-17:0/18:2(9Z,11Z)/i-22:0) (SMP0222650)

Organism: Homo sapiens
Category: Metabolic

Reactions among these elements:
1. Dihydroxyacetone phosphate + NADH => Glycerol 3-phosphate + NAD; enzyme: Glycerol-3-phosphate dehydrogenase [NAD(+)], cytoplasmic (GPD1)
2. CDP-DG(15:0/15:0) + Glycerol 3-phosphate => PGP(15:0/15:0) + Cytidine monophosphate; enzyme: CDP-diacylglycerol--glycerol-3-phosphate 3-phosphatidyltransferase, mitochondrial

Proteins:
Glycerol-3-phosphate dehydrogenase [NAD(+)], cytoplasmic (GPD1, P21695); 1-Acyl-sn-glycerol-3-phosphate acyltransferase epsilon (AGPAT5, Q9NUQ2); Phosphatidate cytidylyltransferase 2 (CDS2, O95674); CDP-diacylglycerol--glycerol-3-phosphate 3-phosphatidyltransferase, mitochondrial (PGS1, Q32NB8); Phosphatidylglycerophosphatase and protein-tyrosine phosphatase 1 (PTPMT1, Q8WUK0); Cardiolipin synthase (CRLS1, Q9UJA2); Glycerol-3-phosphate acyltransferase

Genes in the diagram:
GPAM

Metabolites:
CDP-DG(15:0/15:0); Coenzyme A; Cytidine monophosphate; Cytidine triphosphate; Dihydroxyacetone phosphate; Glycerol 3-phosphate; Hydrogen Ion; LysoPA(15:0/0:0); NAD; NADH; Oleoyl-CoA; PA(15:0/15:0); PG(16:0/16:0); PGP(15:0/15:0); Phosphate; Pyrophosphate; Tetradecanoyl-CoA ; Water

Summary:
Cardiolipin (CL) is an important component of the inner mitochondrial membrane where it constitutes about 20% of the total lipid composition. It is essential for the optimal function of numerous enzymes that are involved in mitochondrial energy metabolism (Wikipedia). Cardiolipin biosynthesis occurs mainly in the mitochondria, but there also exists an alternative synthesis route for CDP-diacylglycerol that takes place in the endoplasmic reticulum. This second route may supplement this pathway. All membrane-localized enzymes are coloured dark green in the image. First, dihydroxyacetone phosphate (or glycerone phosphate) from glycolysis is used by the cytosolic enzyme glycerol-3-phosphate dehydrogenase [NAD(+)] to synthesize sn-glycerol 3-phosphate. Second, the mitochondrial outer membrane enzyme glycerol-3-phosphate acyltransferase esterifies an acyl-group to the sn-1 position of sn-glycerol 3-phosphate to form 1-acyl-sn-glycerol 3-phosphate (lysophosphatidic acid or LPA). Third, the enzyme 1-acyl-sn-glycerol-3-phosphate acyltransferase converts LPA into phosphatidic acid (PA or 1,2-diacyl-sn-glycerol 3-phosphate) by esterifying an acyl-group to the sn-2 position of the glycerol backbone. PA is then transferred to the inner mitochondrial membrane to continue cardiolipin synthesis. Fourth, magnesium-dependent phosphatidate cytidylyltransferase catalyzes the conversion of PA into CDP-diacylglycerol. Fifth, CDP-diacylglycerol--glycerol-3-phosphate 3-phosphatidyltransferase synthesizes phosphatidylglycerophosphate (PGP). Sixth, phosphatidylglycerophosphatase and protein-tyrosine phosphatase dephosphorylates PGP to form phosphatidylglycerol (PG). Last, cardiolipin synthase catalyzes the synthesis of cardiolipin by transferring a phosphatidyl group from a second CDP-diacylglycerol to PG. It requires a divalent metal cation cofactor.

References:
PMID 16678169, PMID 21173190, PMID 22409430, PMID 18238778, PMID 24549054, PMID 7772607, PMID 14702039, PMID 17974005